Organism: Homo sapiens
Category: Metabolic

Reactions:
1. NADH + Dihydroxyacetone phosphate + Hydrogen Ion => NAD + Glycerol 3-phosphate; catalyst: Glycerol-3-phosphate dehydrogenase [NAD(+)], cytoplasmic (GPD1)
2. Meadoyl-CoA + Glycerol 3-phosphate => Coenzyme A + LPA(20:3(5Z,8Z,11Z)/0:0); catalyst: Glycerol-3-phosphate acyltransferase 1, mitochondrial (GPAM)
3. Clupanodonoyl-CoA + LPA(20:3(5Z,8Z,11Z)/0:0) => Coenzyme A + PA(20:3(5Z,8Z,11Z)/22:5(7Z,10Z,13Z,16Z,19Z)); catalyst: 1-acyl-sn-glycerol-3-phosphate acyltransferase alpha (AGPAT1)
4. PA(20:3(5Z,8Z,11Z)/22:5(7Z,10Z,13Z,16Z,19Z)) + Water => DG(20:3(5Z,8Z,11Z)/22:5(7Z,10Z,13Z,16Z,19Z)/0:0) + Phosphate; catalyst: Phosphatidate phosphatase LPIN1 (LPIN1)
5. Dihomo-gamma-Linolenoyl-CoA + DG(20:3(5Z,8Z,11Z)/22:5(7Z,10Z,13Z,16Z,19Z)/0:0) => Coenzyme A + TG(20:3(5Z,8Z,11Z)/22:5(7Z,10Z,13Z,16Z,19Z)/20:3(8Z,11Z,14Z)); catalyst: Diacylglycerol O-acyltransferase 1 (DGAT1)

Linked pathways:
Glycolysis via Dihydroxyacetone phosphate

Proteins:
Glycerol-3-phosphate acyltransferase 1, mitochondrial (GPAM, Q9HCL2); Glycerol-3-phosphate dehydrogenase [NAD(+)], cytoplasmic (GPD1, P21695); 1-acyl-sn-glycerol-3-phosphate acyltransferase alpha (AGPAT1, Q99943); Diacylglycerol O-acyltransferase 1 (DGAT1, O75907); Phosphatidate phosphatase LPIN1 (LPIN1, Q14693)

Metabolites:
Clupanodonoyl-CoA; Coenzyme A; DG(20:3(5Z,8Z,11Z)/22:5(7Z,10Z,13Z,16Z,19Z)/0:0); Dihomo-gamma-Linolenoyl-CoA; Dihydroxyacetone phosphate; Glycerol 3-phosphate; Hydrogen Ion; LPA(20:3(5Z,8Z,11Z)/0:0); Meadoyl-CoA; NAD; NADH; PA(20:3(5Z,8Z,11Z)/22:5(7Z,10Z,13Z,16Z,19Z)); Phosphate; TG(20:3(5Z,8Z,11Z)/22:5(7Z,10Z,13Z,16Z,19Z)/20:3(8Z,11Z,14Z)); Water

Summary:
A triglyceride (TG, triacylglycerol, TAG, or triacylglyceride) is an ester derived from glycerol and three fatty acids. Triglycerides are the main constituents of body fat in humans and other animals, as well as vegetable fat. They are also present in the blood to enable the bidirectional transference of adipose fat and blood glucose from the liver, and are a major component of human skin oils. (Wikipedia) De novo biosynthesis of triglycerides is also known as the phosphatidic acid pathway, and it is mainly associated with the liver and adipose tissue. All membrane-localized enzymes are coloured dark green in the image. First, dihydroxyacetone phosphate (or glycerone phosphate) from glycolysis is used by the cytosolic enzyme glycerol-3-phosphate dehydrogenase [NAD(+)] to synthesize sn-glycerol 3-phosphate. Second, the mitochondrial outer membrane enzyme glycerol-3-phosphate acyltransferase esterifies an acyl-group to the sn-1 position of sn-glycerol 3-phosphate to form 1-acyl-sn-glycerol 3-phosphate (lysophosphatidic acid or LPA). The next three steps are localized to the endoplasmic reticulum membrane. The enzyme 1-acyl-sn-glycerol-3-phosphate acyltransferase converts LPA into phosphatidic acid (1,2-diacyl-sn-glycerol 3-phosphate) by esterifying an acyl-group to the sn-2 position of the glycerol backbone. Next, magnesium-dependent phosphatidate phosphatase catalyzes the conversion of phosphatidic acid into diacylglycerol. Last, the enzyme diacylglycerol O-acyltransferase synthesizes triacylglycerol from diacylglycerol and a fatty acyl-CoA.

References:
PMID 18238778, PMID 21873652, PMID 16214399, PMID 8944226, PMID 24549054, PMID 7772607, PMID 14702039, PMID 17974005

Pathway: De Novo Triacylglycerol Biosynthesis TG(20:3(5Z,8Z,11Z)/22:5(7Z,10Z,13Z,16Z,19Z)/20:3(8Z,11Z,14Z)) (SMP0034937, PW035839)